One subsystem of Model Exported from COBRA Toolbox (emilpaulitz/PCM), a genome-scale metabolic model of an organism or community that the file does not name: 3 reactions and 3 genes.

1. beta-carotene 9-cis-all-trans isomerase, EC 5.2.1.14
   beta-Carotene ⇌ 9-cis-beta-Carotene  (chloroplast)
   Genes: At1g03055

2. 9-cis-beta-carotene:O2 oxidoreductase (9',10'-cleaving), EC 1.13.11.68
   O2, oxygen + 9-cis-beta-Carotene ⇌ 9-cis-10'-Apo-beta-carotenal + beta-Ionone  (chloroplast)
   Genes: At2g44990

3. 9-cis-10'-apo-beta-carotenal:O2 oxidoreductase (14,15-cleaving, carlactone-forming), EC 1.13.11.69
   2 O2, oxygen + 9-cis-10'-Apo-beta-carotenal ⇌ Carlactone + (2E,4E,6E)-7-Hydroxy-4-methylhepta-2,4,6-trienal  (chloroplast)
   Genes: At4g32810

Subsystem: MetaCyc:5-deoxystrigol biosynthesis